Path2Models BMID000000140950: Fluorobenzoate degradation
Organism: Blastococcus saxobsidens (strain DD2)
4 reactions and 2 genes.
The model assigns no subsystems; reactions are grouped by the KEGG pathway of their KEGG reaction, so a group may be only a fragment of its pathway. Arrows are two-way because the pipeline did not curate directions.

1. 4-fluoromuconolactone lactonohydrolase (MNXR60665_i), EC 3.1.1.45
   H2O + 4-Fluoromuconolactone ⇌ 2 H(+) + maleylacetate + fluoride  (intracellular)
   Genes: BLASA_3036

2. 5-fluoromuconolactone lactonohydrolase (MNXR60664_i), EC 3.1.1.45
   H2O + 5-Fluoromuconolactone ⇌ 2 H(+) + maleylacetate + fluoride  (intracellular)
   Genes: BLASA_3036

3. 3-fluorocatechol:oxygen 1,2-oxidoreductase (MNXR17853_i), EC 1.13.11.1
   2 H(+) + 2-fluoromuconate ⇌ dioxygen + 3-fluorocatechol  (intracellular)
   Genes: BLASA_2518

4. 4-fluorocatechol:oxygen 1,2-oxidoreductase (MNXR44384_i), EC 1.13.11.1
   2 H(+) + 3-Fluoro-cis,cis-muconate ⇌ dioxygen + 4-Fluorocatechol  (intracellular)
   Genes: BLASA_2518

Genes: BLASA_3036, BLASA_2518